GCF_000203855.3_ASM20385v3_genomic (zimmmermann-kogadeeva-group/GEMsembler): citrate lyase activation
Organism: an organism or community that the file does not name
3 reactions and 4 genes.

1. Acetate:citrate-(pro-3S)-lyase(thiol-form) ligase (AMP-forming), EC 6.2.1.22
   ATP + Acetate + Citrate (pro-3S)-lyase (thiol form) → PPi + H+ + AMP + Citrate (pro-3S)-lyase (acetyl form)  (cytosol)
   Genes: NC_004567.2_1004498_1005388

2. ATP:3'-dephospho-CoA 5-triphosphoribosyltransferase, EC 2.4.2.52, 2.7.8.25
   ATP + Dephospho-CoA ⇌ Adenine + 2'-(5''-triphosphoribosyl)-3'-dephospho-CoA  (cytosol)
   Genes: NC_004567.2_995052_995891

3. 1-hydroxyphenazine synthase, EC 2.8.3.10
   H+ + O2 + NADH + phenazine-1-carboxylic acid ⇌ H2O + CO2 + NAD + 1-hydroxyphenazine  (cytosol)
   Genes: NC_004567.2_1006623_1008158 and NC_004567.2_1005728_1006630